KBase model GCF_000010405.1: Peptidoglycan biosynthesis
Organism: Candidatus Vesicomyidisocius calyptogenae
7 reactions and 4 genes.
The model file names no subsystems; reactions are grouped by the subsystem or pathway that their identifiers have in BiGG, VMH, KEGG or MetaCyc, so a group may be only a fragment of its pathway.

- H2O + Bactoprenyl diphosphate -> Phosphate + 2 H+ + Undecaprenylphosphate in the cytosol. Undecaprenyl-diphosphate phosphohydrolase (EC 3.6.1.27), encoded by COSY_RS02030. KEGG R05627.
- Undecaprenylphosphate + UDPMurAc(oyl-L-Ala-D-gamma-Glu-L-Lys-D-Ala-D-Ala) <-> UMP + MurAc(oyl-L-Ala-D-gamma-Glu-L-Lys-D-Ala-D-Ala)-diphospho- undecaprenol in the cytosol. UDPMurAc(oyl-L-Ala-D-gamma-Glu-L-Lys-D-Ala-D-Ala):undecaprenyl-phosphate phospho-N-acetylmuramoyl-pentapeptide-transferase (EC 2.7.8.13), encoded by COSY_RS01440. KEGG R05629.
- Undecaprenylphosphate + UDP-N-acetylmuramoyl-L-alanyl-D-glutamyl-6-carboxy-L-lysyl-D-alanyl- D-alanine <-> UMP + Undecaprenyl-diphospho-N-acetylmuramoyl-L-alanyl-D-glutamyl-meso-2-6-diaminopimeloyl-D-alanyl-D-alanine in the cytosol. UDP-N-acetylmuramoyl-L-alanyl-gamma-D-glutamyl-meso-2,6-diaminopimeloyl-D-alanyl-D-alanine:undecaprenyl-phosphate phospho-N-acetylmuramoyl-pentapeptide-transferase (EC 2.7.8.13), encoded by COSY_RS01440. KEGG R05630.
- UDP-N-acetylglucosamine + Undecaprenyl-diphospho-N-acetylmuramoyl-L-alanyl-D-glutamyl-meso-2-6-diaminopimeloyl-D-alanyl-D-alanine <-> UDP + Undecaprenyl-diphospho-N-acetylmuramoyl--N-acetylglucosamine-L-ala-D-glu-meso-2-6-diaminopimeloyl-D-ala-D-ala in the cytosol. UDP-N-acetyl-D-glucosamine:undecaprenyl-diphospho-N-acetylmuramoyl-L-alanyl-gamma-D-glutamyl-meso-2,6-diaminopimeloyl-D-alanyl-D-alanine 4-beta-N-acetylglucosaminlytransferase (EC 2.4.1.227), encoded by COSY_RS02290. KEGG R05032.
- ATP + NH3 + Undecaprenyl-diphospho-N-acetylmuramoyl--N-acetylglucosamine-L-ala-D-glu-meso-2-6-diaminopimeloyl-D-ala-D-ala -> ADP + Phosphate + H+ + Undecaprenyl-diphospho-N-acetylmuramoyl-(N-acetylglucosamine)-L-alanyl-D-glutaminyl-meso-2,6-diaminopimeloyl-D-alanyl-D-alanine in the cytosol. Undecaprenyl-diphospho-N-acetylmuramoyl-(N-acetylglucosamine)- (EC 6.3.1.2), encoded by COSY_RS02280.
- UDP-N-acetylglucosamine + MurAc(oyl-L-Ala-D-gamma-Glu-L-Lys-D-Ala-D-Ala)-diphospho- undecaprenol <-> UDP + Undecaprenyl-diphospho-N-acetylmuramoyl-(N-acetylglucosamine)-L-alanyl-gamma-D-glutamyl-L-lysyl-D-alanyl-D-alanine in the cytosol. UDP-N-acetyl-D-glucosamine:N-acetyl-alpha-D-muramyl(oyl-L-Ala-gamma-D-Glu-L-Lys-D-Ala-D-Ala)-diphosphoundecaprenol 4-beta-N-acetylglucosaminlytransferase (EC 2.4.1.227), encoded by COSY_RS02290. KEGG R05662.
- ATP + NH3 + Undecaprenyl-diphospho-N-acetylmuramoyl-(N-acetylglucosamine)-L-alanyl-gamma-D-glutamyl-L-lysyl-D-alanyl-D-alanine -> ADP + Phosphate + H+ + Undecaprenyl-diphospho-N-acetylmuramoyl-(N-acetylglucosamine)-L-alanyl-D-isoglutaminyl-L-lysyl-D-alanyl-D-alanine in the cytosol. Undecaprenyl-diphospho-N-acetylmuramoyl-(N-acetylglucosamine)-L-alanyl-gamma-D-glutamyl-L-lysyl-D-alanyl-D-alanine:ammonia ligase (ADP-forming) (EC 6.3.5.-), encoded by COSY_RS02280. KEGG R05030.